1496.6009.PATRIC.KEGGprot.bhi (csbl/cdifficile_diet_interactions): Methane metabolism
Organism: an organism or community that the file does not name
15 reactions and 29 genes.
The model file names no subsystems; reactions are grouped by the subsystem or pathway that their identifiers have in BiGG, VMH, KEGG or MetaCyc, so a group may be only a fragment of its pathway.
Gene identifiers with a prefix, such as mhaz:BHR79_08975, appear to be sequence matches in KEGG and can belong to other species.

- CoM-S-S-CoB + Dihydromethanophenazine <-> HTP + Methanophenazine + CoM in the cytosol. Coenzyme B:coenzyme M:methanophenazine oxidoreductase (EC 1.8.98.1), encoded by mhaz:BHR79_08975.
- (CH3)2NH + CoM <-> Methanamine + Methyl CoM in the cytosol. dimethylamine:5-hydroxybenzimidazolylcobamide Co-methyltransferase (EC 2.1.1.249), encoded by psor:RSJ16_09065.
- L-Glutamate + Methanamine <-> N-Methyl-L-glutamate + NH3 in the cytosol. Methylamine:L-glutamate N-methyltransferase (EC 2.1.1.21), encoded by pdc:CDIF630_00947.
- CO2 + 3 H+ + Reducedferredoxin <-> CO + H2O + Oxidizedferredoxin in the cytosol. carbon-monoxide,water:ferredoxin oxidoreductase (EC 1.2.7.4), encoded by tfr:BR63_06570 or dhy:DESAM_22496 or cdc:CD196_0661 or cdf:CD630_01750 or cdf:CD630_01740.
- 5-Methyl-H4MPT + CoA + CO -> Acetyl-CoA + H+ + H4MPT in the cytosol. Carbon Monoxide Dehydrogenase/Acetyl-Coa Synthase (Codh/Acs) (EC 1.2.7.4, 1.2.99.2, 2.1.1.-), encoded by cdf:CD630_07250 or cdf:CD630_07260.
- H4MPT + L-Serine <-> 5,10-Methylenetetrahydromethanopterin + H2O + Glycine in the cytosol. 5,10-methylenetetrahydromethanopterin:glycine hydroxymethyltransferase (EC 2.1.2.-, 2.1.2.1), encoded by cdf:CD630_28340 or cdf:CD630_27260.
- D-arabino-6-Phospho-hex-3-ulose <-> D-fructose-6-phosphate in the cytosol. D-Arabino-Hex-3-Ulose-6-Phosphate Isomerase (EC 5.3.1.27), encoded by ast:Asulf_00165 or mfv:Mfer_1158.
- ATP + D-fructose-6-phosphate <-> D-fructose-1,6-bisphosphate + ADP + H+ in the cytosol. Phosphofructokinase (EC 2.7.1.11), encoded by pdc:CDIF630_03359 or cdf:CD630_33950 or cdf:CD630_31100.
- Glycerone-phosphate + Glyceraldehyde3-phosphate <-> D-fructose-1,6-bisphosphate in the cytosol. Fructose-Bisphosphate Aldolase, Putative (EC 4.1.2.13), encoded by cdf:CD630_31350 or cdc:CD196_0388.
- H2O + D-fructose-1,6-bisphosphate <-> Phosphate + D-fructose-6-phosphate in the cytosol. Fructose-1,6-Bisphosphatase, Putative / D-Fructose-1,6-Bisphosphate 1-Phosphohydrolase, Putative / Fbpase, Putative (EC 3.1.3.11), encoded by cdf:CD630_11910.
- Formylmethanofuran + H2O <-> Methanofuran + Formate in the cytosol. rxn07849 (EC 1.2.99.5), encoded by dth:DICTH_1969 or dfl:DFE_1350 or pdc:CDIF630_00293.
- NADP + Formate -> NADPH + CO2 in the cytosol. Formate dehydrogenase (NADP+) (EC 1.17.1.10, 1.2.1.43), encoded by chy:CHY_0733 or psel:GM415_12865.
- 7,8-didemethyl-8-hydroxy-5-deazariboflavin + lactyl-(2)-diphospho-(5')-guanosine -> 10-[(2S,3S,4R)-5-{[(1S)-1-carboxylatoethyl phosphonato]oxy}-2,3,4-trihydroxypentyl]-8-hydroxy- 2,4-dioxo-2H,3H,4H,10H-pyrimido[4,5-b]quinolin-3-ide + H+ + GMP in the cytosol. (2S)-Lactyl-2-Diphospho-5'-Guanosine:7,8-Didemethyl-8-Hydroxy-5-Deazariboflavin Lactylphosphotransferase (EC 2.7.8.28), encoded by mfv:Mfer_0319.
- 10-[(2S,3S,4R)-5-{[(1S)-1-carboxylatoethyl phosphonato]oxy}-2,3,4-trihydroxypentyl]-8-hydroxy- 2,4-dioxo-2H,3H,4H,10H-pyrimido[4,5-b]quinolin-3-ide + L-Glutamate + GTP -> Coenzyme F420-1 + Phosphate + GDP + H+ in the cytosol. L-glutamate:coenzyme F420-0 ligase (GDP-forming) (EC 6.3.2.31), encoded by kbs:EPA93_18905 or mst:Msp_1402 or rxy:Rxyl_0973.
- L-Glutamate + Coenzyme F420-1 + GTP -> Phosphate + GDP + Coenzyme F420 + H+ in the cytosol. L-glutamate:coenzyme F420-1 ligase (GDP-forming) (EC 6.3.2.34), encoded by kbs:EPA93_18905 or mst:Msp_1402 or rxy:Rxyl_0973.

Genes: kbs:EPA93_18905, mst:Msp_1402, rxy:Rxyl_0973, mhaz:BHR79_08975, pdc:CDIF630_03359, cdf:CD630_33950, cdf:CD630_31100, chy:CHY_0733, psel:GM415_12865, tfr:BR63_06570, dhy:DESAM_22496, cdc:CD196_0661, cdf:CD630_01750, cdf:CD630_01740, ast:Asulf_00165, mfv:Mfer_1158, cdf:CD630_28340, cdf:CD630_27260, cdf:CD630_31350, cdc:CD196_0388, cdf:CD630_11910, dth:DICTH_1969, dfl:DFE_1350, pdc:CDIF630_00293, cdf:CD630_07250, cdf:CD630_07260, psor:RSJ16_09065, mfv:Mfer_0319, pdc:CDIF630_00947